# Dioxin degradation - Ralstonia pseudosolanacearum RS 476
KEGG pathway rpu00621
Organism: Ralstonia pseudosolanacearum RS 476 (Prokaryotes > Bacteria > Betaproteobacteria > Ralstonia)
Projected from a reference pathway through KEGG orthologs, so not all of it need apply to this organism.
Class: Metabolism > Xenobiotics biodegradation and metabolism

Dioxins and dioxin-like compounds, including PCDDs, PCDFs and PCBs, are persistent organic pollutants (POPs) that are resistant to environmental degradation. However, POPs can be degraded by certain microorganisms with acquisition of a novel set of enzymes, such as biphenyl degradation by Paraburkholderia xenovorans LB400 involving four novel enzymes encoded in operon-like structures. DDT, another POP, and carbazol are also known to be degraded in similar pathways.

Reactions
  2-Hydroxy-2,4-pentadienoate => 4-Hydroxy-2-oxopentanoate. 2-Hydroxy-2,4-pentadienoate + H2O <=> 4-Hydroxy-2-oxopentanoate (R02601, EC 4.2.1.80). Catalysed by 2-keto-4-pentenoate hydratase: CDC45_22070, CDC45_22110.
  4-Hydroxy-2-oxopentanoate => Pyruvate + Acetaldehyde. Acetaldehyde + Pyruvate <=> 4-Hydroxy-2-oxopentanoate (R00750, EC 4.1.3.39). Catalysed by 4-hydroxy 2-oxovalerate aldolase: dmpG (CDC45_22090).
  Acetaldehyde => Acetyl-CoA. Acetaldehyde + CoA + NAD+ <=> Acetyl-CoA + NADH + H+ (R00228, EC 1.2.1.10). Catalysed by acetaldehyde dehydrogenase: CDC45_22085.
  2-Hydroxymuconate <=> gamma-Oxalocrotonate (R03966, EC 5.3.2.6). Catalysed by 4-oxalocrotonate tautomerase: CDC45_04160, CDC45_22080, CDC45_23395, CDC45_25880.
  gamma-Oxalocrotonate => 2-Hydroxy-2,4-pentadienoate. gamma-Oxalocrotonate <=> 2-Hydroxy-2,4-pentadienoate + CO2 (R02602, EC 4.1.1.77). Catalysed by 2-oxo-3-hexenedioate decarboxylase: CDC45_22075.

Compounds on the reference map, across all species
Pyruvate; Acetyl-CoA; Acetaldehyde; Catechol; Anthranilate; Benzoate; 2-Hydroxy-2,4-pentadienoate; Salicylate; 2-Hydroxy-6-oxo-6-phenylhexa-2,4-dienoate; 4-Chlorobenzoate; 2-Hydroxymuconate; Biphenyl-2,3-diol; 4-Chlorophenylacetate; gamma-Oxalocrotonate; 2,2',3-Trihydroxybiphenyl; 4-Hydroxy-2-oxopentanoate; 1,1-Dichloro-2,2-bis(4-chlorophenyl)ethylene; DDT; 4-Chlorobiphenyl; cis-2,3-Dihydro-2,3-dihydroxy-4'-chlorobiphenyl; 2,3-Dihydroxy-4'-chlorobiphenyl; 2-Hydroxy-6-oxo-6-(4'-chlorophenyl)-hexa-2,4-dienoate; Biphenyl; cis-2,3-Dihydro-2,3-dihydroxybiphenyl; 1,1-Dichloro-2-(dihydroxy-4'-chlorophenyl)-2-(4'-chlorophenyl)ethylene; 6-Oxo-2-hydroxy-7-(4'-chlorophenyl)-3,8,8-trichloroocta-2E,4E,7E-trienoate; 2-(4'-Chlorophenyl)-3,3-dichloropropenoate; 2,3,7,8-Tetrachlorodibenzodioxin; Dibenzofuran; 2-Hydroxy-6-oxo-6-(2-hydroxyphenyl)-hexa-2,4-dienoate; Dibenzo-p-dioxin; 2,2',3-Trihydroxydiphenylether; 2-Hydroxy-6-oxo-6-(2-hydroxyphenoxy)-hexa-2,4-dienoate; Carbazole; 2'-Aminobiphenyl-2,3-diol; 2-Hydroxy-6-oxo-(2'-aminophenyl)-hexa-2,4-dienoate; 3,4,3',4'-Tetrachlorobiphenyl; 2-Hydroxy-3-chloropenta-2,4-dienoate; 3,3',4,4',5-Pentachlorobiphenyl; 1,2,3,7,8-Pentachlorodibenzodioxin; 1,2,3,4,7,8-Hexachlorodibenzodioxin; 1,2,3,6,7,8-Hexachlorodibenzodioxin; 1,2,3,7,8,9-Hexachlorodibenzodioxin; 1,2,3,4,6,7,8-Heptachlorodibenzodioxin; 2,3,7,8-Tetrachlorodibenzofuran; 1,2,3,7,8-Pentachlorodibenzofuran; 2,3,4,7,8-Pentachlorodibenzofuran; 1,2,3,4,7,8-Hexachlorodibenzofuran; 1,2,3,7,8,9-Hexachlorodibenzofuran; 1,2,3,6,7,8-Hexachlorodibenzofuran; 2,3,4,6,7,8-Hexachlorodibenzofuran; 1,2,3,4,6,7,8-Heptachlorodibenzofuran; 1,2,3,4,7,8,9-Heptachlorodibenzofuran; 1,2,3,4,6,7,8,9-Octachlorodibenzofuran; 3,4,4',5-Tetrachlorobiphenyl; 3,4,5,3',4',5'-Hexachlorobiphenyl; 2,3,4,3',4'-Pentachlorobiphenyl; 2,3,4,4',5-Pentachlorobiphenyl; 2,3',4,4',5-Pentachlorobiphenyl; 2,3',4,4',5'-Pentachlorobiphenyl; 2,3,3',4,4',5-Hexachlorobiphenyl; 2,3,3',4,4',5'-Hexachlorobiphenyl; 2,3',4,4',5,5'-Hexachlorobiphenyl; 2,3,3',4,4',5,5'-Heptachlorobiphenyl; 1,2,3,4,6,7,8,9-Octachlorodibenzo-p-dioxin; cis-3-[2,2-Dichloro-1-(4-chlorophenyl)vinyl]-6-chlorocyclohexa-3,5-diene-1,2-diol

Related pathways
  Citrate cycle (TCA cycle); Tyrosine metabolism; Benzoate degradation; Fluorobenzoate degradation; Pyruvate metabolism; Aminobenzoate degradation
